One subsystem of bin_066 (David-Lee86/min-com-choc), a genome-scale metabolic model of an organism or community that the file does not name: 7 reactions and 4 genes.

1. RXN-15122
   L-threonine → (2Z)-2-aminobut-2-enoate + H2O + H+  (cytosol)

2. RXN-15121
   (2Z)-2-aminobut-2-enoate → 2-iminobutanoate  (cytosol)

3. RXN-15123
   2-iminobutanoate + H2O + H+ → 2-oxobutanoate + ammonium  (cytosol)
   Genes: bin_066_contig33_49_240_-

4. 2-aceto-2-hydroxy-butyrate synthase
   H+ + pyruvate + 2-oxobutanoate → (S)-2-aceto-2-hydroxybutanoate + CO2  (cytosol)
   Genes: bin_066_contig20_33939_35618_+

5. ketol-acid reductoisomerase (2-Acetolactate)
   H+ + (S)-2-aceto-2-hydroxybutanoate + NADPH → (R)-2,3-dihydroxy-3-methylpentanoate + NADP+  (cytosol)
   Genes: bin_066_contig33_11851_12870_-

6. 2,3-Dihydroxy-3-methylvalerate dehydratase
   (R)-2,3-dihydroxy-3-methylpentanoate → (3S)-3-methyl-2-oxopentanoate + H2O  (cytosol)
   Genes: bin_066_contig31_79499_81196_-

7. L-Isoleucine:2-oxoglutarate aminotransferase
   L-glutamate + (3S)-3-methyl-2-oxopentanoate → L-isoleucine + 2-oxoglutarate  (cytosol)

Genes: bin_066_contig33_49_240_-, bin_066_contig31_79499_81196_-, bin_066_contig20_33939_35618_+, bin_066_contig33_11851_12870_-

Subsystem: L-isoleucine biosynthesis I (from threonine)